De Novo Triacylglycerol Biosynthesis TG(21:0/i-14:0/18:0) (SMP0035728, PW036630)

Organism: Homo sapiens
Category: Metabolic

Summary:
A triglyceride (TG, triacylglycerol, TAG, or triacylglyceride) is an ester derived from glycerol and three fatty acids. Triglycerides are the main constituents of body fat in humans and other animals, as well as vegetable fat. They are also present in the blood to enable the bidirectional transference of adipose fat and blood glucose from the liver, and are a major component of human skin oils. (Wikipedia) De novo biosynthesis of triglycerides is also known as the phosphatidic acid pathway, and it is mainly associated with the liver and adipose tissue. All membrane-localized enzymes are coloured dark green in the image. First, dihydroxyacetone phosphate (or glycerone phosphate) from glycolysis is used by the cytosolic enzyme glycerol-3-phosphate dehydrogenase [NAD(+)] to synthesize sn-glycerol 3-phosphate. Second, the mitochondrial outer membrane enzyme glycerol-3-phosphate acyltransferase esterifies an acyl-group to the sn-1 position of sn-glycerol 3-phosphate to form 1-acyl-sn-glycerol 3-phosphate (lysophosphatidic acid or LPA). The next three steps are localized to the endoplasmic reticulum membrane. The enzyme 1-acyl-sn-glycerol-3-phosphate acyltransferase converts LPA into phosphatidic acid (1,2-diacyl-sn-glycerol 3-phosphate) by esterifying an acyl-group to the sn-2 position of the glycerol backbone. Next, magnesium-dependent phosphatidate phosphatase catalyzes the conversion of phosphatidic acid into diacylglycerol. Last, the enzyme diacylglycerol O-acyltransferase synthesizes triacylglycerol from diacylglycerol and a fatty acyl-CoA.

Reactions and transport:
1. NADH + Dihydroxyacetone phosphate + Hydrogen Ion => NAD + Glycerol 3-phosphate; enzyme: Glycerol-3-phosphate dehydrogenase [NAD(+)], cytoplasmic (GPD1)
2. Heneicosanoyl-CoA + Glycerol 3-phosphate => Coenzyme A + LPA(21:0/0:0); enzyme: Glycerol-3-phosphate acyltransferase 1, mitochondrial (GPAM)
3. LPA(21:0/0:0) + Isotetradecanoyl-CoA => Coenzyme A + PA(21:0/i-14:0); enzyme: 1-acyl-sn-glycerol-3-phosphate acyltransferase alpha (AGPAT1)
4. Water + PA(21:0/i-14:0) => DG(21:0/i-14:0/0:0) + Phosphate; enzyme: Phosphatidate phosphatase LPIN1 (LPIN1)
5. Stearoyl-CoA + DG(21:0/i-14:0/0:0) => Coenzyme A + TG(21:0/i-14:0/18:0); enzyme: Diacylglycerol O-acyltransferase 1 (DGAT1)

Linked pathways:
Glycolysis via Dihydroxyacetone phosphate

Proteins:
Glycerol-3-phosphate acyltransferase 1, mitochondrial (GPAM, Q9HCL2); Glycerol-3-phosphate dehydrogenase [NAD(+)], cytoplasmic (GPD1, P21695); 1-acyl-sn-glycerol-3-phosphate acyltransferase alpha (AGPAT1, Q99943); Diacylglycerol O-acyltransferase 1 (DGAT1, O75907); Phosphatidate phosphatase LPIN1 (LPIN1, Q14693)

Metabolites:
Coenzyme A; DG(21:0/i-14:0/0:0); Dihydroxyacetone phosphate; Glycerol 3-phosphate; Heneicosanoyl-CoA; Hydrogen Ion; Isotetradecanoyl-CoA; LPA(21:0/0:0); NAD; NADH; PA(21:0/i-14:0); Phosphate; Stearoyl-CoA; TG(21:0/i-14:0/18:0); Water

References:
PMID 18238778, PMID 21873652, PMID 16214399, PMID 8944226, PMID 24549054, PMID 7772607, PMID 14702039, PMID 17974005